Anaplerotic Reactions in an organism or community that the file does not name
Subsystem of 796_or_mb1_mdr_rdr_dp_mb2_lib_bz_fix (JorgeAEP/JorgeEspejel_MasterThesis), a genome-scale metabolic model of an organism or community that the file does not name. It holds 5 reactions and 7 genes.
The model file names no subsystems; reactions are grouped by the subsystem or pathway that their identifiers have in BiGG, VMH, KEGG or MetaCyc, so a group may be only a fragment of its pathway.

1. Malic enzyme (NAD) (ME1), EC 1.1.1.38, 1.1.1.39
   L-Malate + Nicotinamide adenine dinucleotide => CO2 + Nicotinamide adenine dinucleotide - reduced + Pyruvate  (cytosol)
   Genes: CPMLCC_00008

2. Malic enzyme (NADP) (ME2), EC 1.1.1.40
   L-Malate + Nicotinamide adenine dinucleotide phosphate => CO2 + Nicotinamide adenine dinucleotide phosphate - reduced + Pyruvate  (cytosol)
   Genes: CPMLCC_00008 or CPMLCC_03692

3. Inorganic diphosphatase (PPA), EC 3.6.1.1
   H2O + Diphosphate => H+ + 2 Phosphate  (cytosol)
   Genes: CPMLCC_00363 or CPMLCC_01531 or CPMLCC_02150 or CPMLCC_03406

4. Inorganic triphosphatase (PPA2), EC 3.6.1.25
   H2O + Inorganic triphosphate => H+ + Phosphate + Diphosphate  (cytosol)
   Genes: CPMLCC_00363 or CPMLCC_01531

5. Phosphoenolpyruvate carboxylase (PPC), EC 4.1.1.31
   CO2 + H2O + Phosphoenolpyruvate => H+ + Oxaloacetate + Phosphate  (cytosol)
   Genes: CPMLCC_00512

Genes: CPMLCC_00008, CPMLCC_03692, CPMLCC_00363, CPMLCC_01531, CPMLCC_02150, CPMLCC_03406, CPMLCC_00512